One subsystem of AA2 (Toepfer-Lab/C7-maize-syncom), a genome-scale metabolic model of an organism or community that the file does not name: 16 reactions and 27 genes.
The model file names no subsystems; reactions are grouped by the subsystem or pathway that their identifiers have in BiGG, VMH, KEGG or MetaCyc, so a group may be only a fragment of its pathway.

1. 3-sulfino-alanine transaminase (irreversible), EC 2.6.1.1
   3-Sulfino-L-alanine + 2-Oxoglutarate ⇌ 3-Sulfinopyruvate + L-Glutamate  (cytosol)
   Genes: WP_079211492.1
   MetaNetX MNXR94980

2. Alanyl aminopeptidase (cys-gly), EC 3.4.11.1, 3.4.11.2, 3.4.11.23, 3.4.13.-, 3.4.13.18
   Cys Gly + H2O → L-Cysteine + Glycine  (cytosol)
   Genes: WP_079211221.1 or WP_079211325.1 or WP_079211676.1 or WP_079211709.1 or WP_079213626.1 or (WP_064320740.1 and WP_079211325.1)
   Rhea 28783, 28784; KEGG R00899; MetaNetX MNXR95828

3. Cysteine Desulfhydrase, EC 4.4.1.1, 4.4.1.28, 4.4.1.8
   L-Cysteine + H2O → Hydrogen sulfide + Ammonium + Pyruvate  (cytosol)
   Genes: WP_064322390.1 or WP_079212376.1
   Rhea 24931, 24932; KEGG R00782; MetaNetX MNXR96994

4. Cysteine synthase, EC 2.5.1.47, 2.5.1.65
   O-Acetyl-L-serine + Hydrogen sulfide → Acetate + L-Cysteine + H+  (cytosol)
   Genes: WP_079211752.1 or WP_079211909.1 or WP_079212378.1 or WP_079213868.1
   Rhea 14829, 14830; KEGG R00897; MetaNetX MNXR97007

5. Cysteine transaminase, EC 2.6.1.1, 2.6.1.3
   2-Oxoglutarate + L-Cysteine → L-Glutamate + Mercaptopyruvate  (cytosol)
   Genes: WP_007875930.1 or WP_079211492.1
   Rhea 17441, 17442; KEGG R00895, R00896; MetaNetX MNXR96990

6. 3-mercaptopyruvate sulfurtransferase, EC 2.8.1.2
   Hydrogen cyanide + Mercaptopyruvate → H+ + Pyruvate + Thiocyanate  (cytosol)
   Genes: WP_079211911.1
   Rhea 21740, 21741; KEGG R03106; MetaNetX MNXR138585

7. ASPA2
   3-Sulfino-L-alanine + 2-Oxoglutarate → L-Glutamate + 3-Sulfinopyruvate  (cytosol)
   Genes: WP_007875930.1

8. Sulfate adenyltransferase, EC 2.7.7.4
   ATP + GTP + H2O + Sulfate → Adenosine 5'-phosphosulfate + GDP + Phosphate + Diphosphate  (cytosol)
   Genes: WP_007873343.1
   MetaNetX MNXR104241

9. Adenylyl-sulfate kinase, EC 2.7.1.25
   Adenosine 5'-phosphosulfate + ATP → ADP + H+ + 3'-Phosphoadenylyl sulfate  (cytosol)
   Genes: WP_079211430.1
   Rhea 24152, 24153; KEGG R00509; MetaNetX MNXR95159

10. Phosphoadenylyl-sulfate reductase (thioredoxin), EC 1.8.4.8
   3'-Phosphoadenylyl sulfate + Reduced thioredoxin → 2 H+ + Adenosine 3',5'-bisphosphate + Sulfite + Oxidized thioredoxin  (cytosol)
   Genes: WP_007872546.1 or WP_079211425.1 or WP_079213412.1
   KEGG R02021; MetaNetX MNXR102376

11. 3',5'-bisphosphate nucleotidase, EC 3.1.3.7, 3.1.3.97
   H2O + Adenosine 3',5'-bisphosphate → AMP + Phosphate  (cytosol)
   Genes: WP_007874687.1 or WP_079211431.1
   Rhea 10040, 10041; KEGG R00188; MetaNetX MNXR96321

12. Sulfite reductase (NADPH2), EC 1.8.1.2
   5 H+ + 3 NADPH + Sulfite → 3 H2O + Hydrogen sulfide + 3 NADP+  (cytosol)
   Genes: WP_007873324.1 or WP_079212999.1
   Rhea 13801, 13802; KEGG R00858; MetaNetX MNXR104650

13. Phosphoadenylyl-sulfate reductase (glutaredoxin), EC 1.8.4.8
   Glutaredoxin (reduced) + 3'-Phosphoadenylyl sulfate → Glutaredoxin (oxidized) + 2 H+ + Adenosine 3',5'-bisphosphate + Sulfite  (cytosol)
   Genes: WP_007871996.1 or WP_007874592.1
   MetaNetX MNXR102377

14. Serine O-acetyltransferase, EC 2.3.1.30
   Acetyl-CoA + L-Serine ⇌ O-Acetyl-L-serine + CoA  (cytosol)
   Genes: WP_007875465.1
   Rhea 24560, 24561; KEGG R00586; MetaNetX MNXR104275

15. O-acetyl-L-serine sulfhydrylase, EC 2.5.1.47
   O-Acetyl-L-serine + Thiosulfate → Acetate + S-Sulfo-L-cysteine  (cytosol)
   Genes: WP_079213868.1
   Rhea 30891, 30892; KEGG R03132; MetaNetX MNXR95415

16. S-sulfo-L-cysteine sulfite lyase
   2 Reduced glutathione + S-Sulfo-L-cysteine → L-Cysteine + Oxidized glutathione + H+ + Sulfite  (cytosol)
   MetaNetX MNXR104299

Genes: WP_079211492.1, WP_079211430.1, WP_079211221.1, WP_079211325.1, WP_079211676.1, WP_079211709.1, WP_079213626.1, WP_064320740.1, WP_007875930.1, WP_007874687.1, WP_079211431.1, WP_064322390.1, WP_079212376.1, WP_079211752.1, WP_079211909.1, WP_079212378.1, WP_079213868.1, WP_079211911.1, WP_007872546.1, WP_079211425.1, WP_079213412.1, WP_007871996.1, WP_007874592.1, WP_007873343.1, WP_007875465.1, WP_007873324.1, WP_079212999.1

Subsystem: Cysteine Metabolism